The Consensus Genome-Scale Metabolic Model of Yeast (hongzhonglu/digital_cell_course): Galactose metabolism
Organism: Saccharomyces cerevisiae S288C
5 reactions and 2 genes.

reaction | equation | compartment | EC | gene rule | PMID
UTP-glucose-1-phosphate uridylyltransferase | D-glucose 1-phosphate + H+ + UTP <=> diphosphate + UDP-D-glucose | cytoplasm | 2.7.7.9 | YHL012W or UGP1 [YKL035W] | 7588797
ATP:D-tagatose 6-phosphotransferase | ATP + D-tagatose => ADP + H+ + D-tagatofuranose 6-phosphate | cytoplasm | 2.7.1.101 | - | -
D-tagatose 6-phosphate 4-epimerase | D-tagatofuranose 6-phosphate <=> D-fructose 6-phosphate | cytoplasm | - | - | -
a-galactosidase (stachyose) | H2O + stachyose => D-galactose + raffinose | cytoplasm | 3.2.1.22 | - | -
stachyose synthase | sucrose + stachyose => 2 raffinose | cytoplasm | 2.4.1.- | - | -

Genes: YHL012W, UGP1